One subsystem of Path2Models BMID000000142329, a genome-scale metabolic model of Chlamydia trachomatis L2b/8200/07: 4 reactions and 3 genes.
The model assigns no subsystems; reactions are grouped by the KEGG pathway of their KEGG reaction, so a group may be only a fragment of its pathway. Arrows are two-way because the pipeline did not curate directions.

1. L-glutamine:D-fructose-6-phosphate isomerase (deaminating), EC 2.6.1.16
   L-glutamine zwitterion + beta-D-fructofuranose 6-phosphate(2-) <=> 2-ammonio-2-deoxy-D-glucopyranose 6-phosphate(1-) + L-glutamate  (intracellular)
   Genes: L2B8200_00868 or MetaCyc_GJU4_869_MONOMER

2. L-Aspartate:2-oxoglutarate aminotransferase, EC 2.6.1.1
   oxaloacetate + L-glutamate <=> 2-oxoglutarate + L-aspartate(1-)  (intracellular)
   Genes: MetaCyc_GJU4_672_MONOMER

3. IMP:L-aspartate ligase (GDP-forming), EC 6.3.4.4
   H(+) + IMP(2-) + L-aspartate(1-) + GTP <=> 2 H(+) + GDP(2-) + N(6)-(1,2-dicarboxylatoethyl)-AMP(4-) + phosphate  (intracellular)

4. N6-(1,2-dicarboxyethyl)AMP AMP-lyase (fumarate-forming), EC 4.3.2.2
   AMP + fumarate(2-) <=> N(6)-(1,2-dicarboxylatoethyl)-AMP(4-)  (intracellular)

Genes: L2B8200_00868, MetaCyc_GJU4_869_MONOMER, MetaCyc_GJU4_672_MONOMER

Subsystem: Alanine, aspartate and glutamate metabolism